Pathway: Pentose and glucuronate interconversions - Corynebacterium glutamicum B253
KEGG pathway cgx00040
Organism: Corynebacterium glutamicum B253 (Prokaryotes > Bacteria > Actinomycetota > Corynebacterium)
Genes are placed on KEGG's reference pathway by orthology. The organism may not use every step.
Class: Metabolism > Carbohydrate metabolism

## Reactions
UDP-glucose <=> UDP-glucuronate. UDP-glucose + H2O + 2 NAD+ <=> UDP-glucuronate + 2 NADH + 2 H+ (R00286, EC 1.1.1.22). Catalysed by UDPglucose 6-dehydrogenase: SB89_13410.
D-Xylulose <=> D-Xylulose 5-phosphate. ATP + D-Xylulose <=> ADP + D-Xylulose 5-phosphate (R01639, EC 2.7.1.17). Catalysed by xylulokinase: SB89_00620.
D-Glucose 1-phosphate => UDP-glucose. UTP + D-Glucose 1-phosphate <=> Diphosphate + UDP-glucose (R00289, EC 2.7.7.9). Catalysed by UTP--glucose-1-phosphate uridylyltransferase: SB89_02080, SB89_04660.
D-Glucuronate <=> D-Fructuronate (R01482, EC 5.3.1.12). Catalysed by glucuronate isomerase: SB89_11605.
D-Galacturonate <=> D-Tagaturonate (R01983, EC 5.3.1.12). Catalysed by glucuronate isomerase: SB89_11605.
D-Ribulose 5-phosphate <=> D-Xylulose 5-phosphate (R01529, EC 5.1.3.1). Catalysed by ribulose-phosphate 3-epimerase: SB89_08195.
